One subsystem of Tepidimicrobiaceae_MAG_07__testmultiplegenomes_RAST_fbamodel_SEED_model (TheMEMOLab/SalmonMicrobialGenomeAtlas_SMGA), a genome-scale metabolic model of an organism or community that the file does not name: 5 reactions and 4 genes.
The model file names no subsystems; reactions are grouped by the subsystem or pathway that their identifiers have in BiGG, VMH, KEGG or MetaCyc, so a group may be only a fragment of its pathway.

1. nitrous oxide NAD plus oxidoreductase, EC 1.7.1.14
   NADH + H+ + 2 NO -> H2O + NAD + Nitrous oxide  (cytosol_0)
   Genes: Tepidimicrobiaceae_MAG_07__testmultiplegenomes.RAST.CDS.2200 or Tepidimicrobiaceae_MAG_07__testmultiplegenomes.RAST.CDS.2199

2. ammonium-hydroxide:NADP+ oxidoreductase, EC 1.6.6.-, 1.7.1.15, 1.7.1.4
   3 NADH + 5 H+ + Nitrite -> 2 H2O + 3 NAD + NH3  (cytosol_0)
   Genes: Tepidimicrobiaceae_MAG_07__testmultiplegenomes.RAST.CDS.3519

3. Nitrite reductase NADPH, EC 1.7.1.4
   3 NADPH + 5 H+ + Nitrite -> 2 H2O + 3 NADP + NH3  (cytosol_0)
   Genes: Tepidimicrobiaceae_MAG_07__testmultiplegenomes.RAST.CDS.3519

4. carbamate hydro-lyase, EC 3.5.1.110, 4.2.1.104
   2 H+ + Carbamate -> CO2 + NH3  (cytosol_0)
   Genes: unknown gene

5. ammonia NAD plus oxidoreductase, EC 1.7.1.10, 1.7.99.1
   H2O + NAD + NH3 <-> NADH + 2 H+ + Hydroxylamine  (cytosol_0)
   Genes: Tepidimicrobiaceae_MAG_07__testmultiplegenomes.RAST.CDS.3889

Subsystem: Nitrogen metabolism